Pathway: Biosynthesis of amino acids - Luteimonas granuli
KEGG pathway lug01230
Organism: Luteimonas granuli (Prokaryotes > Bacteria > other Gammaproteobacteria > Luteimonas)
Projected from a reference pathway through KEGG orthologs, so not all of it need apply to this organism.
Only part of this genome's gene assignments is listed here.
Class: Pathway map

Tryptophan biosynthesis, chorismate => tryptophan (module M00023, complete in this genome):
(1) Chorismate => Anthranilate. Chorismate + Ammonia <=> Anthranilate + Pyruvate + H2O (R00985, EC 4.1.3.27). Catalysed by anthranilate synthase component II: FPZ22_05250. Alternatively: Chorismate + L-Glutamine <=> Anthranilate + Pyruvate + L-Glutamate (R00986, EC 4.1.3.27). Catalysed by anthranilate synthase component II: FPZ22_05250.
(2) Anthranilate => N-(5-Phospho-D-ribosyl)anthranilate. N-(5-Phospho-D-ribosyl)anthranilate + Diphosphate <=> Anthranilate + 5-Phospho-alpha-D-ribose 1-diphosphate (R01073, EC 2.4.2.18). Catalysed by anthranilate phosphoribosyltransferase: trpD (FPZ22_05245).
(3) N-(5-Phospho-D-ribosyl)anthranilate => 1-(2-Carboxyphenylamino)-1-deoxy-D-ribulose 5-phosphate. Reaction R03509.
(4) 1-(2-Carboxyphenylamino)-1-deoxy-D-ribulose 5-phosphate => Indoleglycerol phosphate. 1-(2-Carboxyphenylamino)-1-deoxy-D-ribulose 5-phosphate <=> Indoleglycerol phosphate + CO2 + H2O (R03508, EC 4.1.1.48). Catalysed by indole-3-glycerol phosphate synthase: trpC (FPZ22_05240).
(5) Indoleglycerol phosphate => L-Tryptophan. L-Serine + Indoleglycerol phosphate <=> L-Tryptophan + D-Glyceraldehyde 3-phosphate + H2O (R02722, EC 4.2.1.20). Catalysed by tryptophan synthase alpha chain: FPZ22_12760; tryptophan synthase beta chain: trpB (FPZ22_12755).

Glycolysis, core module involving three-carbon compounds (module M00002, complete in this genome):
(1) Glycerone phosphate <=> D-Glyceraldehyde 3-phosphate. D-Glyceraldehyde 3-phosphate <=> Glycerone phosphate (R01015, EC 5.3.1.1). Catalysed by triosephosphate isomerase (TIM): FPZ22_12780.
(2) D-Glyceraldehyde 3-phosphate <=> 3-Phospho-D-glyceroyl phosphate. D-Glyceraldehyde 3-phosphate + Orthophosphate + NAD+ <=> 3-Phospho-D-glyceroyl phosphate + NADH + H+ (R01061, EC 1.2.1.12). Catalysed by glyceraldehyde 3-phosphate dehydrogenase (phosphorylating): gap (FPZ22_09565).
(3) 3-Phospho-D-glyceroyl phosphate <=> 3-Phospho-D-glycerate. ATP + 3-Phospho-D-glycerate <=> ADP + 3-Phospho-D-glyceroyl phosphate (R01512, EC 2.7.2.3). Catalysed by phosphoglycerate kinase: FPZ22_04895.
(4) 3-Phospho-D-glycerate <=> 2-Phospho-D-glycerate. Reaction R01518.
(5) 2-Phospho-D-glycerate <=> Phosphoenolpyruvate. Reaction R00658.
(6) Phosphoenolpyruvate => Pyruvate. ATP + Pyruvate <=> ADP + Phosphoenolpyruvate (R00200, EC 2.7.1.40). Catalysed by pyruvate kinase: pyk (FPZ22_04890).

Citrate cycle, first carbon oxidation, oxaloacetate => 2-oxoglutarate (module M00010, complete in this genome):
(1) Oxaloacetate + Acetyl-CoA => Citrate. Citrate + CoA <=> Acetyl-CoA + H2O + Oxaloacetate (R00351, EC 2.3.3.5). Catalysed by 2-methylcitrate synthase: prpC (FPZ22_10900).
(2) Citrate => Isocitrate. Citrate <=> cis-Aconitate + H2O (R01325, EC 4.2.1.3). Catalysed by aconitate hydratase 2 / 2-methylisocitrate dehydratase: acnB (FPZ22_00225); aconitate hydratase A / 2-methylisocitrate dehydratase: acnA (FPZ22_00210). Then: Isocitrate <=> cis-Aconitate + H2O (R01900, EC 4.2.1.3). Catalysed by aconitate hydratase 2 / 2-methylisocitrate dehydratase: acnB; aconitate hydratase A / 2-methylisocitrate dehydratase: acnA. Alternatively: Citrate <=> Isocitrate (R01324, EC 4.2.1.3). Catalysed by aconitate hydratase 2 / 2-methylisocitrate dehydratase: acnB; aconitate hydratase A / 2-methylisocitrate dehydratase: acnA.
(3) Isocitrate => 2-Oxoglutarate. Isocitrate + NADP+ <=> Oxalosuccinate + NADPH + H+ (R01899, EC 1.1.1.42). Catalysed by isocitrate dehydrogenase: icd (FPZ22_07565). Then: Oxalosuccinate <=> 2-Oxoglutarate + CO2 (R00268, EC 1.1.1.42). Catalysed by isocitrate dehydrogenase: icd. Alternatively: Isocitrate + NADP+ <=> 2-Oxoglutarate + CO2 + NADPH + H+ (R00267, EC 1.1.1.42). Catalysed by isocitrate dehydrogenase: icd.

Cysteine biosynthesis, serine => cysteine (module M00021, complete in this genome):
(1) L-Serine => O-Acetyl-L-serine. L-Serine + Acetyl-CoA <=> O-Acetyl-L-serine + CoA (R00586, EC 2.3.1.30). Catalysed by serine O-acetyltransferase: FPZ22_02675.
(2) O-Acetyl-L-serine + Hydrogen sulfide => L-Cysteine. O-Acetyl-L-serine + Hydrogen sulfide <=> L-Cysteine + Acetate (R00897, EC 2.5.1.47). Catalysed by cysteine synthase: FPZ22_09520.

Cysteine biosynthesis, homocysteine + serine => cysteine (module M00338, complete in this genome):
(1) L-Serine + L-Homocysteine => L-Cystathionine. L-Serine + L-Homocysteine <=> L-Cystathionine + H2O (R01290, EC 4.2.1.22). Catalysed by cystathionine beta-synthase: FPZ22_05150.
(2) L-Cystathionine => L-Cysteine. L-Cystathionine + H2O <=> L-Cysteine + Ammonia + 2-Oxobutanoate (R01001, EC 4.4.1.1). Catalysed by cystathionine gamma-lyase: FPZ22_05130.

Shikimate pathway, phosphoenolpyruvate + erythrose-4P => chorismate (module M00022, partly present):
(1) Phosphoenolpyruvate + D-Erythrose 4-phosphate => 2-Dehydro-3-deoxy-D-arabino-heptonate 7-phosphate. Phosphoenolpyruvate + D-Erythrose 4-phosphate + H2O <=> 2-Dehydro-3-deoxy-D-arabino-heptonate 7-phosphate + Orthophosphate (R01826, EC 2.5.1.54). Catalysed by 3-deoxy-7-phosphoheptulonate synthase: FPZ22_10865.
(2) 2-Dehydro-3-deoxy-D-arabino-heptonate 7-phosphate => 3-Dehydroquinate. Reaction R03083.
(3) 3-Dehydroquinate => 3-Dehydroshikimate. 3-Dehydroquinate <=> 3-Dehydroshikimate + H2O (R03084, EC 4.2.1.10). Catalysed by 3-dehydroquinate dehydratase II: aroQ (FPZ22_05410).
(4) 3-Dehydroshikimate => Shikimate. Shikimate + NADP+ <=> 3-Dehydroshikimate + NADPH + H+ (R02413, EC 1.1.1.25). Catalysed by shikimate dehydrogenase: aroE (FPZ22_08035).
(5) Shikimate => Shikimate 3-phosphate. Reaction R02412.
(6) Shikimate 3-phosphate => 5-O-(1-Carboxyvinyl)-3-phosphoshikimate. Phosphoenolpyruvate + Shikimate 3-phosphate <=> Orthophosphate + 5-O-(1-Carboxyvinyl)-3-phosphoshikimate (R03460, EC 2.5.1.19). Catalysed by 3-phosphoshikimate 1-carboxyvinyltransferase: aroA (FPZ22_01425).
(7) 5-O-(1-Carboxyvinyl)-3-phosphoshikimate => Chorismate. 5-O-(1-Carboxyvinyl)-3-phosphoshikimate <=> Chorismate + Orthophosphate (R01714, EC 4.2.3.5). Catalysed by chorismate synthase: aroC (FPZ22_12720).

Pentose phosphate pathway, non-oxidative phase, fructose-6P => ribose-5P (module M00007, partly present):
(1) D-Fructose 6-phosphate + D-Glyceraldehyde 3-phosphate <=> D-Erythrose 4-phosphate + D-Xylulose 5-phosphate (R01067, EC 2.2.1.1). Catalysed by transketolase: tkt (FPZ22_09515).
(2) D-Erythrose 4-phosphate + D-Fructose 6-phosphate <=> Sedoheptulose 7-phosphate + D-Glyceraldehyde 3-phosphate. Reaction R08575.
(3) Sedoheptulose 7-phosphate + D-Glyceraldehyde 3-phosphate <=> D-Ribose 5-phosphate + D-Xylulose 5-phosphate (R01641, EC 2.2.1.1). Catalysed by transketolase: tkt.
(4) D-Xylulose 5-phosphate <=> D-Ribulose 5-phosphate. Reaction R01529.
(5) D-Ribulose 5-phosphate <=> D-Ribose 5-phosphate. D-Ribose 5-phosphate <=> D-Ribulose 5-phosphate (R01056, EC 5.3.1.6). Catalysed by ribose 5-phosphate isomerase A: rpiA (FPZ22_09325).

Serine biosynthesis, glycerate-3P => serine (module M00020, partly present):
(1) 3-Phospho-D-glycerate <=> 3-Phosphonooxypyruvate. 3-Phospho-D-glycerate + NAD+ <=> 3-Phosphonooxypyruvate + NADH + H+ (R01513, EC 1.1.1.95). Catalysed by D-3-phosphoglycerate dehydrogenase / 2-oxoglutarate reductase: serA (FPZ22_12025).
(2) 3-Phosphonooxypyruvate <=> O-Phospho-L-serine. O-Phospho-L-serine + 2-Oxoglutarate <=> 3-Phosphonooxypyruvate + L-Glutamate (R04173, EC 2.6.1.52). Catalysed by phosphoserine aminotransferase: serC (FPZ22_01435).
(3) O-Phospho-L-serine => L-Serine. Reaction R00582.

Phenylalanine biosynthesis, chorismate => phenylpyruvate => phenylalanine (module M00024, partly present):
(1) Chorismate <=> Prephenate (R01715, EC 5.4.99.5). Catalysed by chorismate mutase: FPZ22_05725; chorismate mutase / prephenate dehydratase: pheA (FPZ22_01430).
(2) Prephenate => Phenylpyruvate. Prephenate <=> Phenylpyruvate + H2O + CO2 (R01373, EC 4.2.1.51). Catalysed by chorismate mutase / prephenate dehydratase: pheA.
(3) Phenylpyruvate => L-Phenylalanine. Reaction R00694.

Further reactions:
* 3-Methyl-2-oxobutanoic acid <=> L-Valine. L-Valine + 2-Oxoglutarate <=> 3-Methyl-2-oxobutanoic acid + L-Glutamate (R01214, EC 2.6.1.42). Catalysed by branched-chain amino acid aminotransferase: FPZ22_04780.
* (S)-3-Methyl-2-oxopentanoic acid <=> L-Isoleucine. L-Isoleucine + 2-Oxoglutarate <=> (S)-3-Methyl-2-oxopentanoic acid + L-Glutamate (R02199, EC 2.6.1.42). Catalysed by branched-chain amino acid aminotransferase: FPZ22_04780.
* 2,3,4,5-Tetrahydrodipicolinate => N-Succinyl-2-L-amino-6-oxoheptanedioate. Succinyl-CoA + 2,3,4,5-Tetrahydrodipicolinate + H2O <=> CoA + N-Succinyl-2-L-amino-6-oxoheptanedioate (R04365, EC 2.3.1.117). Catalysed by 2,3,4,5-tetrahydropyridine-2,6-dicarboxylate N-succinyltransferase: dapD (FPZ22_01570).
* N-Succinyl-2-L-amino-6-oxoheptanedioate => N-Succinyl-LL-2,6-diaminoheptanedioate. N-Succinyl-LL-2,6-diaminoheptanedioate + 2-Oxoglutarate <=> N-Succinyl-2-L-amino-6-oxoheptanedioate + L-Glutamate (R04475, EC 2.6.1.17). Catalysed by acetylornithine/N-succinyldiaminopimelate aminotransferase: FPZ22_09275.
* N-Succinyl-LL-2,6-diaminoheptanedioate => LL-2,6-Diaminoheptanedioate. N-Succinyl-LL-2,6-diaminoheptanedioate + H2O <=> Succinate + LL-2,6-Diaminoheptanedioate (R02734, EC 3.5.1.18). Catalysed by succinyl-diaminopimelate desuccinylase: dapE (FPZ22_01560).
* L-Homocysteine => L-Methionine. 5-Methyltetrahydrofolate + L-Homocysteine <=> Tetrahydrofolate + L-Methionine (R00946, EC 2.1.1.13). Catalysed by 5-methyltetrahydrofolate--homocysteine methyltransferase: metH (FPZ22_13315).
* N-Acetyl-L-glutamate 5-semialdehyde => N-Acetylornithine. N-Acetylornithine + 2-Oxoglutarate <=> N-Acetyl-L-glutamate 5-semialdehyde + L-Glutamate (R02283, EC 2.6.1.11). Catalysed by acetylornithine/N-succinyldiaminopimelate aminotransferase: FPZ22_09275.
* N-(L-Arginino)succinate => L-Arginine + Fumarate. N-(L-Arginino)succinate <=> Fumarate + L-Arginine (R01086, EC 4.3.2.1). Catalysed by argininosuccinate lyase: argH (FPZ22_11950).
* L-Methionine => S-Adenosyl-L-methionine. Orthophosphate + Diphosphate + S-Adenosyl-L-methionine <=> ATP + L-Methionine + H2O (R00177, EC 2.5.1.6). Catalysed by S-adenosylmethionine synthetase: FPZ22_04745.
* L-Arginine => L-Ornithine + Urea. L-Arginine + H2O <=> L-Ornithine + Urea (R00551, EC 3.5.3.1). Catalysed by arginase: rocF (FPZ22_08980).
* D-Fructose 1,6-bisphosphate <=> D-Glyceraldehyde 3-phosphate. D-Fructose 1,6-bisphosphate <=> Glycerone phosphate + D-Glyceraldehyde 3-phosphate (R01068, EC 4.1.2.13). Catalysed by fructose-bisphosphate aldolase, class I: FPZ22_04885.
* L-Arogenate => L-Phenylalanine. L-Arogenate <=> L-Phenylalanine + H2O + CO2 (R00691, EC 4.2.1.51). Catalysed by chorismate mutase / prephenate dehydratase: pheA.
* L-Aspartate => L-Asparagine. ATP + L-Aspartate + L-Glutamine + H2O <=> AMP + Diphosphate + L-Asparagine + L-Glutamate (R00578, EC 6.3.5.4). Catalysed by asparagine synthase (glutamine-hydrolysing): FPZ22_12215.
* L-Glutamate => L-Glutamine. ATP + L-Glutamate + Ammonia <=> ADP + Orthophosphate + L-Glutamine (R00253, EC 6.3.1.2). Catalysed by glutamine synthetase: glnA (FPZ22_06925).
* O-Phospho-L-serine => L-Cysteine. O-Phospho-L-serine + Hydrogen sulfide <=> L-Cysteine + Orthophosphate (R07274, EC 2.5.1.47). Catalysed by cysteine synthase: FPZ22_09520.
* L-Leucine <=> 4-Methyl-2-oxopentanoate. L-Leucine + 2-Oxoglutarate <=> 4-Methyl-2-oxopentanoate + L-Glutamate (R01090, EC 2.6.1.42). Catalysed by branched-chain amino acid aminotransferase: FPZ22_04780.

Modules complete in this genome:
* Cysteine biosynthesis, serine => cysteine (M00021)
* Tryptophan biosynthesis, chorismate => tryptophan (M00023)
* Ornithine biosynthesis, glutamate => ornithine (M00028)
* Cysteine biosynthesis, homocysteine + serine => cysteine (M00338)
* Citrate cycle, first carbon oxidation, oxaloacetate => 2-oxoglutarate (M00010)
* Glycolysis, core module involving three-carbon compounds (M00002)
* Arginine biosynthesis, glutamate => acetylcitrulline => arginine (M00845)
